iBova (maureencarey/paradigm): Porphyrin and chlorophyll metabolism
Organism: an organism or community that the file does not name
4 reactions and 1 gene.
The model file names no subsystems; reactions are grouped by the subsystem or pathway that their identifiers have in BiGG, VMH, KEGG or MetaCyc, so a group may be only a fragment of its pathway.

1. Heme O monooxygenase  mitochondrial (HEMEOMOmc)
   Heme O C49H56FeN4O5 + NADH + O2 → H2O + Heme A C49H55FeN4O6 + NAD+  (cytoplasm)

2. Ferrochelatase (FCLT_1c), EC 4.99.1.1
   Fe2+ + Protoporphyrin → Protoheme C34H30FeN4O4  (cytoplasm)
   Genes: BOVATA_041440

3. Heme c ligase (mitochondria) (HEMELmc), EC 4.4.1.17
   Apocytochrome c + Protoheme C34H30FeN4O4 → Cytochrome c  (cytoplasm)

4. Heme c ligase (chloroplast) (HEMELhc), EC 4.4.1.17
   Apocytochrome c + Protoheme C34H30FeN4O4 → Cytochrome c  (cytoplasm)